Purine synthesis in Bacillus subtilis str. 168
Subsystem of AGORA 1.03 Bacillus subtilis str. 168, a genome-scale metabolic model of Bacillus subtilis str. 168. It holds 12 reactions and 14 genes.

- N6-(1,2-Dicarboxyethyl)-AMP <-> AMP + Fumarate in the cytosol. adenylsuccinate lyase (EC 4.3.2.2), encoded by 224308.1.peg.645.
- (S)-2-[5-Amino-1-(5-phospho-D-ribosyl)imidazole-4-carboxamido]succinate <-> 5-Amino-1-(5-Phospho-D-ribosyl)imidazole-4-carboxamide + Fumarate in the cytosol. adenylosuccinate lyase (EC 4.3.2.2), encoded by 224308.1.peg.645.
- 10-Formyltetrahydrofolate + 5-Amino-1-(5-Phospho-D-ribosyl)imidazole-4-carboxamide <-> 5-Formamido-1-(5-phospho-D-ribosyl)imidazole-4-carboxamide + 5,6,7,8-Tetrahydrofolate in the cytosol. Phosphoribosylaminoimidazolecarboxamide Formyltransferase (EC 2.1.2.3), encoded by 224308.1.peg.653.
- H2O + IMP <-> 5-Formamido-1-(5-phospho-D-ribosyl)imidazole-4-carboxamide in the cytosol. IMP Cyclohydrolase (EC 2.1.2.3, 3.5.4.10), encoded by 224308.1.peg.653.
- L-glutamine + H2O + 5-Phospho-alpha-D-ribose 1-diphosphate -> L-glutamate(1-) + Diphosphate + 5-Phospho-beta-D-ribosylamine in the cytosol. Glutamine Phosphoribosyldiphosphate Amidotransferase (EC 2.4.2.14), encoded by 224308.1.peg.650.
- ATP + Glycine + 5-Phospho-beta-D-ribosylamine -> ADP + N1-(5-Phospho-D-ribosyl)glycinamide + H+ + phosphate in the cytosol. phosphoribosylglycinamide synthetase, encoded by 224308.1.peg.654.
- 10-Formyltetrahydrofolate + N1-(5-Phospho-D-ribosyl)glycinamide -> N2-Formyl-N1-(5-phospho-D-ribosyl)glycinamide + H+ + 5,6,7,8-Tetrahydrofolate in the cytosol. phosphoribosylglycinamide formyltransferase, irreversible, encoded by 224308.1.peg.224 or 224308.1.peg.652.
- ATP + N2-Formyl-N1-(5-phospho-D-ribosyl)glycinamide + L-glutamine + H2O -> ADP + 2-(Formamido)-N1-(5-phospho-D-ribosyl)acetamidine + L-glutamate(1-) + H+ + phosphate in the cytosol. Phosphoribosylformylglycinamidine Synthase (EC 6.3.5.3), encoded by 224308.1.peg.647 or 224308.1.peg.648 or 224308.1.peg.649.
- ATP + 2-(Formamido)-N1-(5-phospho-D-ribosyl)acetamidine -> ADP + 5-amino-1-(5-phospho-D-ribosyl)imidazole + 2 H+ + phosphate in the cytosol. phosphoribosylaminoimidazole synthase (EC 6.3.3.1), encoded by 224308.1.peg.651.
- 5-amino-1-(5-phospho-D-ribosyl)imidazole + ATP + Bicarbonate -> 5-amino-1-(5-phospho-D-ribosyl)imidazole-4-carboxylate + ADP + H+ + phosphate in the cytosol. Phosphoribosylaminoimidazole carboxylase, encoded by 224308.1.peg.643 or 224308.1.peg.644.
- 5-amino-1-(5-phospho-D-ribosyl)imidazole-4-carboxylate + L-aspartate(1-) + ATP -> (S)-2-[5-Amino-1-(5-phospho-D-ribosyl)imidazole-4-carboxamido]succinate + ADP + H+ + phosphate in the cytosol. phosphoribosylaminoimidazolesuccinocarboxamide synthase (EC 6.3.2.6), encoded by 224308.1.peg.646.
- ATP + Formate + N1-(5-Phospho-D-ribosyl)glycinamide -> ADP + N2-Formyl-N1-(5-phospho-D-ribosyl)glycinamide + H+ + phosphate in the cytosol. GAR transformylase-T (EC 2.1.2, 2.1.2.-), encoded by g.423.peg.1979.

Genes: 224308.1.peg.645, 224308.1.peg.653, 224308.1.peg.643, 224308.1.peg.644, 224308.1.peg.224, 224308.1.peg.652, g.423.peg.1979, 224308.1.peg.650, 224308.1.peg.654, 224308.1.peg.651, 224308.1.peg.646, 224308.1.peg.647, 224308.1.peg.648, 224308.1.peg.649